propanoyl-CoA degradation II in an organism or community that the file does not name
Subsystem of C_symbiosum (DriesClose/Validation-PaRMMoSaHN), a genome-scale metabolic model of an organism or community that the file does not name. It holds 10 reactions and 5 genes.

1. 3-Hydroxypropionyl-CoA hydro-lyase, EC 4.2.1.116
   3-Hydroxypropanoyl-CoA ⇌ H2O + Acrylyl-CoA  (cytosol)
   Genes: NOEMGP_10640 or NOEMGP_10675 or NOEMGP_14210 or NOEMGP_15035

2. rxn02260, EC 3.1.2.4
   H2O + 3-Hydroxypropanoyl-CoA → 2 H+ + CoA + Hydracrylic acid  (cytosol)
   Genes: NOEMGP_10640 or NOEMGP_10675 or NOEMGP_14210 or NOEMGP_15035

3. 3-hydroxypropanoate:NAD+ oxidoreductase, EC 1.1.1.59
   NAD + Hydracrylic acid ⇌ H+ + NADH + 3-Oxopropanoate  (cytosol)
   Genes: NOEMGP_14250

4. 3-Oxopropanoate:NAD+ oxidoreductase (decarboxylating, CoA-acetylating), EC 1.2.1.18
   NAD + CoA + 3-Oxopropanoate → CO2 + NADH + Acetyl-CoA  (cytosol)

5. 3-Oxopropanoate:NADP+ oxidoreductase (decarboxylating, CoA-acetylating), EC 1.2.1.18
   NADP + CoA + 3-Oxopropanoate → CO2 + NADPH + Acetyl-CoA  (cytosol)

6. 3-oxopropanoate:NADP+ oxidoreductase (CoA-malonylating), EC 1.2.1.18
   NADP + CoA + 3-Oxopropanoate ⇌ H+ + NADPH + Malonyl-CoA  (cytosol)

7. rxn02261, EC 3.1.2.4
   H2O + 3-Hydroxypropanoyl-CoA → 2 H+ + CoA + Hydracrylic acid  (cytosol)
   Genes: NOEMGP_10640 or NOEMGP_10675 or NOEMGP_14210 or NOEMGP_15035

8. 3-Hydroxy-2-methylpropanoyl-CoA hydrolase, EC 3.1.2.4
   H2O + 3-Hydroxyisobutyryl-CoA → 2 H+ + CoA + 3-Hydroxyisobutyrate  (cytosol)
   Genes: NOEMGP_10640 or NOEMGP_10675 or NOEMGP_14210 or NOEMGP_15035

9. (S)-3-Hydroxyisobutyryl-CoA hydrolase, EC 3.1.2.4
   H2O + (S)-3-Hydroxyisobutyryl-CoA → H+ + CoA + 3-Hydroxyisobutyrate  (cytosol)
   Genes: NOEMGP_10640 or NOEMGP_10675 or NOEMGP_14210 or NOEMGP_15035

10. 3-Hydroxy-2-methylpropanoyl-CoA hydrolase, EC 3.1.2.4
   H2O + 3-Hydroxyisobutyryl-CoA → 2 H+ + CoA + (2R)-3-hydroxy-2-methylpropanoate  (cytosol)
   Genes: NOEMGP_10640 or NOEMGP_10675 or NOEMGP_14210 or NOEMGP_15035